A KEGG organism pathway
Organism: Klebsiella michiganensis HKOPL1 (Prokaryotes > Bacteria > Enterobacteria > Klebsiella)
Derived from the reference map by orthology, which does not show that the pathway is active here.

Genes
* rnc (J415_09915): ribonuclease III [K03685; EC 3.1.26.3]
* J415_00945: 3'-to-5' oligoribonuclease [K13288; EC 3.1.-.-]

The pathway described above: Ribosome biogenesis in eukaryotes - Klebsiella michiganensis HKOPL1
KEGG pathway koy03008
Class: Genetic Information Processing > Translation

Ribosomes are the cellular factories responsible for making proteins. In eukaryotes, ribosome biogenesis involves the production and correct assembly of four rRNAs and about 80 ribosomal proteins. It requires hundreds of factors not present in the mature particle. In the absence of these proteins, ribosome biogenesis is stalled and cell growth is terminated even under optimal growth conditions. The primary pre-rRNA transcript is assembled into the 90S pre-ribosome, which contains both 40S and 60S assembly factors. Within this complex, the pre-rRNA is cleaved. pre-60S ribosomes are subjected to several sequential processing steps in the nucleoplasm involving numerous assembly intermediates before it is exported to the cytoplasm and matured into the 60S ribosomal subunit. The pre-40S ribosome is matured to the small ribosomal subunit in the cytoplasm by cleavage.
